AGORA2 Acinetobacter baumannii AB1H8: Glutamate metabolism
Organism: Acinetobacter baumannii AB1H8
10 reactions and 13 genes.

1. glutamate racemase, EC 5.1.1.3
   D-Glutamate <=> L-glutamate  (cytosol)
   Genes: 1222031.3.1423.peg or 1222031.3.2452.peg

2. L-Alanine Transaminase, EC 2.6.1.2
   2-Oxoglutarate + L-alanine <=> L-glutamate + Pyruvate  (cytosol)
   Genes: 1222031.3.312.peg or 1222031.3.540.peg

3. Glutamine Synthetase, EC 6.3.1.2
   ATP + L-glutamate + Ammonium => ADP + L-glutamine + H+ + phosphate  (cytosol)
   Genes: 1222031.3.2639_18.peg

4. glutaminase, EC 1.4.1.13, 1.4.7.1, 3.5.1.2, 3.5.1.38, 4.3.3.6, 6.3.4.2, 6.3.5.2, 6.3.5.4, 6.3.5.5
   L-glutamine + H2O => L-glutamate + Ammonium  (cytosol)
   Genes: 1222031.3.940.peg

5. glutamate dehydrogenase (NADP), EC 1.4.1.4
   L-glutamate + H2O + NADP+ <=> 2-Oxoglutarate + H+ + NADPH + Ammonium  (cytosol)
   Genes: 1222031.3.872_8.peg

6. 4-aminobutyrate transaminase, EC 2.6.1.19
   4-Aminobutanoate + 2-Oxoglutarate => L-glutamate + Succinic semialdehyde  (cytosol)
   Genes: B820_RS0107520

7. L-Glutamate:NADP+ oxidoreductase (transaminating), EC 1.4.1.13
   2 L-glutamate + NADP+ <=> 2-Oxoglutarate + L-glutamine + H+ + NADPH  (cytosol)
   Genes: B820_RS0113825 and B820_RS0113820

8. glutamate synthase (NADH2), EC 1.4.1.13
   2-Oxoglutarate + L-glutamine + H+ + NADH => 2 L-glutamate + NAD+  (cytosol)
   Genes: 1222031.3.2727_2.peg or 1222031.3.2728_1.peg

9. 1-pyrroline-5-carboxylate dehydrogenase, EC 1.5.1.12
   1-Pyrroline-5-carboxylate + 2 H2O + NAD+ => L-glutamate + H+ + NADH  (cytosol)
   Genes: B820_RS0101220

10. 1-pyrroline-5-carboxylate dehydrogenase, EC 1.5.1.12
   L-Glutamate 5-semialdehyde + H2O + NAD+ => L-glutamate + 2 H+ + NADH  (cytosol)
   Genes: B820_RS0101220

Genes: B820_RS0107520, 1222031.3.312.peg, 1222031.3.540.peg, 1222031.3.2639_18.peg, 1222031.3.872_8.peg, 1222031.3.940.peg, B820_RS0113825, B820_RS0113820, 1222031.3.1423.peg, 1222031.3.2452.peg, 1222031.3.2727_2.peg, 1222031.3.2728_1.peg, B820_RS0101220